Fischerella-sp-NIES-3754 (paromita98/RECONSTRUCTION-OF-GENOME-SCALE-METABOLIC-MODEL): adenine and adenosine salvage II
Organism: an organism or community that the file does not name
6 reactions and 1 gene.

1. Adenosine ribohydrolase (rxn00927_c0), EC 3.2.2.1
   H2O + Adenosine => Adenine + D-Ribose  (cytosol)
   Genes: NZ_AP017305_1_2173705_2174604
   KEGG R01245; MetaNetX MNXR95459

2. AMP:diphosphate phospho-D-ribosyltransferase (rxn00139_c0), EC 2.4.2.7
   PRPP + Adenine => PPi + H+ + AMP  (cytosol)
   KEGG R00190; MetaNetX MNXR95482

3. Adenosine ribohydrolase (rxn15162_c0), EC 3.2.2.1
   H2O + Adenosine <=> Adenine + beta-D-Ribofuranose  (cytosol)
   Genes: NZ_AP017305_1_2173705_2174604

4. GMP:diphosphate 5-phospho-alpha-D-ribosyltransferase (rxn00915_c0), EC 2.4.2.7
   PRPP + Guanine => PPi + H+ + GMP  (cytosol)
   KEGG R01229; MetaNetX MNXR100409

5. 1-(5'-Phosphoribosyl)-5-amino-4-imidazolecarboxamide:pyrophosphate phosphoribosyltransferase (rxn03039_c0), EC 2.4.2.7
   PRPP + 5-Amino-4-imidazolecarboxyamide => PPi + H+ + AICAR  (cytosol)
   KEGG R04378; MetaNetX MNXR95483

6. adenine phosphoribosyltransferase (rxn12778_c0), EC 2.4.2.7
   PPi + H+ + AICAR <=> PRPP + C04051  (cytosol)
   KEGG R04378; MetaNetX MNXR95483